2-Oxocarboxylic acid metabolism - Xylella fastidiosa 9a5c
KEGG pathway xfa01210
Organism: Xylella fastidiosa 9a5c (Prokaryotes > Bacteria > other Gammaproteobacteria > Xylella)
Genes are placed on KEGG's reference pathway by orthology. The organism may not use every step.
Class: Pathway map

Valine/isoleucine biosynthesis, pyruvate => valine / 2-oxobutanoate => isoleucine (module M00019, complete in this genome):
Step 1: Pyruvate => (S)-2-Acetolactate. (S)-2-Acetolactate + CO2 <=> 2 Pyruvate (R00226, EC 2.2.1.6). Catalysed by acetolactate synthase I/II/III large subunit: XF_1821; acetolactate synthase II small subunit: XF_1820.
Step 2: (S)-2-Acetolactate <=> 3-Hydroxy-3-methyl-2-oxobutanoic acid (R05071, EC 1.1.1.86). Catalysed by ketol-acid reductoisomerase: XF_1822.
Step 3: 3-Hydroxy-3-methyl-2-oxobutanoic acid => (R)-2,3-Dihydroxy-3-methylbutanoate. (R)-2,3-Dihydroxy-3-methylbutanoate + NADP+ <=> 3-Hydroxy-3-methyl-2-oxobutanoic acid + NADPH + H+ (R04440, EC 1.1.1.86). Catalysed by ketol-acid reductoisomerase: XF_1822.
- Alternative to steps 2-3: (S)-2-Acetolactate => (R)-2,3-Dihydroxy-3-methylbutanoate. (R)-2,3-Dihydroxy-3-methylbutanoate + NADP+ <=> (S)-2-Acetolactate + NADPH + H+ (R04439, EC 1.1.1.86). Catalysed by ketol-acid reductoisomerase: XF_1822.
Step 4: (R)-2,3-Dihydroxy-3-methylbutanoate => 3-Methyl-2-oxobutanoic acid. (R)-2,3-Dihydroxy-3-methylbutanoate <=> 3-Methyl-2-oxobutanoic acid + H2O (R04441, EC 4.2.1.9). Catalysed by dihydroxy-acid dehydratase: XF_0099.
Step 5: 3-Methyl-2-oxobutanoic acid <=> L-Valine. L-Valine + 2-Oxoglutarate <=> 3-Methyl-2-oxobutanoic acid + L-Glutamate (R01214, EC 2.6.1.42). Catalysed by branched-chain amino acid aminotransferase: XF_1999.
Step 6: New starting compound: 2-Oxobutanoate => (S)-2-Aceto-2-hydroxybutanoate. Pyruvate + 2-Oxobutanoate <=> (S)-2-Aceto-2-hydroxybutanoate + CO2 (R08648, EC 2.2.1.6). Catalysed by acetolactate synthase I/II/III large subunit: XF_1821; acetolactate synthase II small subunit: XF_1820.
Step 7: (S)-2-Aceto-2-hydroxybutanoate <=> (R)-3-Hydroxy-3-methyl-2-oxopentanoate (R05069, EC 1.1.1.86). Catalysed by ketol-acid reductoisomerase: XF_1822.
Step 8: (R)-3-Hydroxy-3-methyl-2-oxopentanoate => (R)-2,3-Dihydroxy-3-methylpentanoate. (R)-2,3-Dihydroxy-3-methylpentanoate + NADP+ <=> (R)-3-Hydroxy-3-methyl-2-oxopentanoate + NADPH + H+ (R05068, EC 1.1.1.86). Catalysed by ketol-acid reductoisomerase: XF_1822.
Step 9: (R)-2,3-Dihydroxy-3-methylpentanoate => (S)-3-Methyl-2-oxopentanoic acid. (R)-2,3-Dihydroxy-3-methylpentanoate <=> (S)-3-Methyl-2-oxopentanoic acid + H2O (R05070, EC 4.2.1.9). Catalysed by dihydroxy-acid dehydratase: XF_0099.
Step 10: (S)-3-Methyl-2-oxopentanoic acid <=> L-Isoleucine. L-Isoleucine + 2-Oxoglutarate <=> (S)-3-Methyl-2-oxopentanoic acid + L-Glutamate (R02199, EC 2.6.1.42). Catalysed by branched-chain amino acid aminotransferase: XF_1999.

Citrate cycle, first carbon oxidation, oxaloacetate => 2-oxoglutarate (module M00010, complete in this genome):
Step 1: Oxaloacetate + Acetyl-CoA => Citrate. Citrate + CoA <=> Acetyl-CoA + H2O + Oxaloacetate (R00351, EC 2.3.3.1). Catalysed by citrate synthase: XF_1535.
Step 2: Citrate => Isocitrate. Citrate <=> cis-Aconitate + H2O (R01325, EC 4.2.1.3). Catalysed by aconitate hydratase 2 / 2-methylisocitrate dehydratase: XF_0292; aconitate hydratase A / 2-methylisocitrate dehydratase: XF_0290. Then: Isocitrate <=> cis-Aconitate + H2O (R01900, EC 4.2.1.3). Catalysed by aconitate hydratase 2 / 2-methylisocitrate dehydratase: XF_0292; aconitate hydratase A / 2-methylisocitrate dehydratase: XF_0290. Alternatively: Citrate <=> Isocitrate (R01324, EC 4.2.1.3). Catalysed by aconitate hydratase 2 / 2-methylisocitrate dehydratase: XF_0292; aconitate hydratase A / 2-methylisocitrate dehydratase: XF_0290.
Step 3: Isocitrate => 2-Oxoglutarate. Isocitrate + NADP+ <=> Oxalosuccinate + NADPH + H+ (R01899, EC 1.1.1.42). Catalysed by isocitrate dehydrogenase: XF_2700. Then: Oxalosuccinate <=> 2-Oxoglutarate + CO2 (R00268, EC 1.1.1.42). Catalysed by isocitrate dehydrogenase: XF_2700. Alternatively: Isocitrate + NADP+ <=> 2-Oxoglutarate + CO2 + NADPH + H+ (R00267, EC 1.1.1.42). Catalysed by isocitrate dehydrogenase: XF_2700. Alternatively: Isocitrate + NAD+ <=> 2-Oxoglutarate + CO2 + NADH + H+ (R00709, EC 1.1.1.41). Catalysed by isocitrate dehydrogenase (NAD+): XF_2596.

Ornithine biosynthesis, glutamate => ornithine (module M00028, complete in this genome):
Step 1: L-Glutamate => N-Acetyl-L-glutamate. Acetyl-CoA + L-Glutamate <=> CoA + N-Acetyl-L-glutamate (R00259, EC 2.3.1.1). Catalysed by bifunctional N-acetylglutamate synthase/kinase: XF_1001.
Step 2: N-Acetyl-L-glutamate => N-Acetyl-L-glutamate 5-phosphate. ATP + N-Acetyl-L-glutamate <=> ADP + N-Acetyl-L-glutamate 5-phosphate (R02649, EC 2.7.2.8). Catalysed by bifunctional N-acetylglutamate synthase/kinase: XF_1001.
Step 3: N-Acetyl-L-glutamate 5-phosphate => N-Acetyl-L-glutamate 5-semialdehyde. N-Acetyl-L-glutamate 5-semialdehyde + Orthophosphate + NADP+ <=> N-Acetyl-L-glutamate 5-phosphate + NADPH + H+ (R03443, EC 1.2.1.38). Catalysed by N-acetyl-gamma-glutamyl-phosphate reductase: XF_1002.
Step 4: N-Acetyl-L-glutamate 5-semialdehyde => N-Acetylornithine. N-Acetylornithine + 2-Oxoglutarate <=> N-Acetyl-L-glutamate 5-semialdehyde + L-Glutamate (R02283, EC 2.6.1.11). Catalysed by acetylornithine/N-succinyldiaminopimelate aminotransferase: XF_1427.
Step 5: N-Acetylornithine => L-Ornithine. N-Acetylornithine + H2O <=> Acetate + L-Ornithine (R00669, EC 3.5.1.16). Catalysed by acetylornithine deacetylase: XF_1000.

Leucine biosynthesis, 2-oxoisovalerate => 2-oxoisocaproate (module M00432, complete in this genome):
Step 1: 3-Methyl-2-oxobutanoic acid + Acetyl-CoA => alpha-Isopropylmalate. alpha-Isopropylmalate + CoA <=> Acetyl-CoA + 3-Methyl-2-oxobutanoic acid + H2O (R01213, EC 2.3.3.13). Catalysed by 2-isopropylmalate synthase: XF_1818.
Step 2: alpha-Isopropylmalate => (2R,3S)-3-Isopropylmalate. alpha-Isopropylmalate <=> 2-Isopropylmaleate + H2O (R03968, EC 4.2.1.33). Catalysed by 3-isopropylmalate/(R)-2-methylmalate dehydratase large subunit: XF_2375; 3-isopropylmalate/(R)-2-methylmalate dehydratase small subunit: XF_2374. Then: (2R,3S)-3-Isopropylmalate <=> 2-Isopropylmaleate + H2O (R04001, EC 4.2.1.33). Catalysed by 3-isopropylmalate/(R)-2-methylmalate dehydratase large subunit: XF_2375; 3-isopropylmalate/(R)-2-methylmalate dehydratase small subunit: XF_2374.
Step 3: (2R,3S)-3-Isopropylmalate => 4-Methyl-2-oxopentanoate. (2R,3S)-3-Isopropylmalate + NAD+ <=> (2S)-2-Isopropyl-3-oxosuccinate + NADH + H+ (R04426, EC 1.1.1.85). Catalysed by 3-isopropylmalate dehydrogenase: XF_2372. Then: 4-Methyl-2-oxopentanoate + CO2 <=> (2S)-2-Isopropyl-3-oxosuccinate (R01652). Non-enzymatic.

Isoleucine biosynthesis, pyruvate => 2-oxobutanoate (module M00535, partly present):
Step 1: Pyruvate => (R)-2-Methylmalate. Reaction R07399. No gene is listed for this step.
Step 2: (R)-2-Methylmalate => 2-Methylmaleate. (R)-2-Methylmalate <=> 2-Methylmaleate + H2O (R03896, EC 4.2.1.35). Catalysed by 3-isopropylmalate/(R)-2-methylmalate dehydratase large subunit: XF_2375; 3-isopropylmalate/(R)-2-methylmalate dehydratase small subunit: XF_2374.
Step 3: 2-Methylmaleate => D-erythro-3-Methylmalate. 2-Methylmaleate + H2O <=> D-erythro-3-Methylmalate (R03898, EC 4.2.1.35). Catalysed by 3-isopropylmalate/(R)-2-methylmalate dehydratase large subunit: XF_2375; 3-isopropylmalate/(R)-2-methylmalate dehydratase small subunit: XF_2374.
Step 4: D-erythro-3-Methylmalate => 2-Oxobutanoate. 2-Oxobutanoate + CO2 + NADH + H+ <=> D-erythro-3-Methylmalate + NAD+ (R00994, EC 1.1.1.85). Catalysed by 3-isopropylmalate dehydrogenase: XF_2372.

Further reactions:
- 4-Phospho-L-aspartate => L-Aspartate 4-semialdehyde. L-Aspartate 4-semialdehyde + Orthophosphate + NADP+ <=> 4-Phospho-L-aspartate + NADPH + H+ (R02291, EC 1.2.1.11). Catalysed by aspartate-semialdehyde dehydrogenase: XF_1371.
- 2-Oxoglutarate <=> L-Glutamate. L-Alanine + 2-Oxoglutarate <=> Pyruvate + L-Glutamate (R00258, EC 2.6.1.2). Catalysed by alanine-synthesizing transaminase: XF_2396.
- 2-Oxoglutarate => Succinyl-CoA. 2-Oxoglutarate + CoA + NAD+ <=> Succinyl-CoA + CO2 + NADH + H+ (R08549, EC 1.2.1.105). Catalysed by 2-oxoglutarate dehydrogenase E1 component: XF_1550; dihydrolipoyl dehydrogenase: XF_0868, XF_1548; 2-oxoglutarate dehydrogenase E2 component (dihydrolipoamide succinyltransferase): XF_1549.
- 2-Oxoadipate => Glutaryl-CoA. 2-Oxoadipate + CoA + NAD+ <=> Glutaryl-CoA + CO2 + NADH + H+ (R01933, EC 1.2.1.-). Catalysed by dihydrolipoyl dehydrogenase: XF_0868, XF_1548; 2-oxoglutarate dehydrogenase E2 component (dihydrolipoamide succinyltransferase): XF_1549.
- Pyruvate => Acetyl-CoA. Pyruvate + CoA + NAD+ <=> Acetyl-CoA + CO2 + NADH + H+ (R00209, EC 1.2.1.104). Catalysed by pyruvate dehydrogenase E1 component: XF_0669; dihydrolipoyl dehydrogenase: XF_0868, XF_1548; pyruvate dehydrogenase E2 component (dihydrolipoyllysine-residue acetyltransferase): XF_0869.
- 3-Methyl-2-oxobutanoic acid => 2-Methylpropanoyl-CoA. 3-Methyl-2-oxobutanoic acid + CoA + NAD+ <=> 2-Methylpropanoyl-CoA + CO2 + NADH + H+ (R01210, EC 1.2.1.25). Catalysed by dihydrolipoyl dehydrogenase: XF_0868, XF_1548.
- 2-Oxobutanoate <=> (S)-2-Aminobutanoate. (S)-2-Aminobutanoate + 2-Oxoglutarate <=> 2-Oxobutanoate + L-Glutamate (R10991, EC 2.6.1.42). Catalysed by branched-chain amino acid aminotransferase: XF_1999.
- (S)-3-Methyl-2-oxopentanoic acid => (S)-2-Methylbutanoyl-CoA. (S)-3-Methyl-2-oxopentanoic acid + CoA + NAD+ <=> (S)-2-Methylbutanoyl-CoA + CO2 + NADH + H+ (R03171, EC 1.2.1.25). Catalysed by dihydrolipoyl dehydrogenase: XF_0868, XF_1548.
- alpha-Isopropylmalate => (2R,3S)-3-Isopropylmalate. (2R,3S)-3-Isopropylmalate <=> alpha-Isopropylmalate (R10170, EC 4.2.1.33). Catalysed by 3-isopropylmalate/(R)-2-methylmalate dehydratase large subunit: XF_2375; 3-isopropylmalate/(R)-2-methylmalate dehydratase small subunit: XF_2374.
- (2R,3S)-3-Isopropylmalate => 4-Methyl-2-oxopentanoate. (2R,3S)-3-Isopropylmalate + NAD+ <=> 4-Methyl-2-oxopentanoate + CO2 + NADH + H+ (R10052, EC 1.1.1.85). Catalysed by 3-isopropylmalate dehydrogenase: XF_2372.
- 4-Methyl-2-oxopentanoate <=> L-Leucine. L-Leucine + 2-Oxoglutarate <=> 4-Methyl-2-oxopentanoate + L-Glutamate (R01090, EC 2.6.1.42). Catalysed by branched-chain amino acid aminotransferase: XF_1999.
- 4-Methyl-2-oxopentanoate => 3-Methylbutanoyl-CoA. 4-Methyl-2-oxopentanoate + CoA + NAD+ <=> 3-Methylbutanoyl-CoA + CO2 + NADH + H+ (R01651, EC 1.2.1.25). Catalysed by dihydrolipoyl dehydrogenase: XF_0868, XF_1548.
- 2-(2'-Methylthio)ethylmalic acid <=> 3-(2'-Methylthio)ethylmalic acid (R08620, EC 4.2.1.170). Catalysed by 3-isopropylmalate/(R)-2-methylmalate dehydratase large subunit: XF_2375.
- Links 2-Oxo-5-methylthiopentanoic acid and Homomethionine. 2-Oxo-5-methylthiopentanoic acid + L-Amino acid <=> Homomethionine + 2-Oxo acid (R08622, EC 2.6.1.-). Catalysed by branched-chain amino acid aminotransferase: XF_1999.
- 2-(3'-Methylthio)propylmalic acid <=> 3-(3'-Methylthio)propylmalic acid (R08624, EC 4.2.1.170). Catalysed by 3-isopropylmalate/(R)-2-methylmalate dehydratase large subunit: XF_2375.
- Links 2-Oxo-6-methylthiohexanoic acid and Dihomomethionine. 2-Oxo-6-methylthiohexanoic acid + L-Amino acid <=> Dihomomethionine + 2-Oxo acid (R08626, EC 2.6.1.-). Catalysed by branched-chain amino acid aminotransferase: XF_1999.
- 2-(4'-Methylthio)butylmalic acid <=> 3-(4'-Methylthio)butylmalic acid (R08628, EC 4.2.1.170). Catalysed by 3-isopropylmalate/(R)-2-methylmalate dehydratase large subunit: XF_2375.
- 2-(5'-Methylthio)pentylmalic acid <=> 3-(5'-Methylthio)pentylmalic acid (R08634, EC 4.2.1.170). Catalysed by 3-isopropylmalate/(R)-2-methylmalate dehydratase large subunit: XF_2375.
- 2-(6'-Methylthio)hexylmalic acid <=> 3-(6'-Methylthio)hexylmalic acid (R08641, EC 4.2.1.170). Catalysed by 3-isopropylmalate/(R)-2-methylmalate dehydratase large subunit: XF_2375.
- 2-(7'-Methylthio)heptylmalic acid <=> 3-(7'-Methylthio)heptylmalic acid (R08645, EC 4.2.1.170). Catalysed by 3-isopropylmalate/(R)-2-methylmalate dehydratase large subunit: XF_2375.

Modules complete in this genome:
- Valine/isoleucine biosynthesis, pyruvate => valine / 2-oxobutanoate => isoleucine (M00019)
- Ornithine biosynthesis, glutamate => ornithine (M00028)
- Citrate cycle, first carbon oxidation, oxaloacetate => 2-oxoglutarate (M00010)
- Citrate cycle, second carbon oxidation, 2-oxoglutarate => oxaloacetate (M00011)
- Leucine biosynthesis, 2-oxoisovalerate => 2-oxoisocaproate (M00432)
- Pyruvate oxidation, pyruvate => acetyl-CoA (M00307)
